Pantothenate and CoA biosynthesis in Salmonella paratyphi C (strain RKS4594)
Subsystem of Path2Models BMID000000141924, a genome-scale metabolic model of Salmonella paratyphi C (strain RKS4594). It holds 21 reactions and 44 genes.
The model assigns no subsystems; reactions are grouped by the KEGG pathway of their KEGG reaction, so a group may be only a fragment of its pathway. Arrows are two-way because the pipeline did not curate directions.

- H(+) + 2 pyruvate ⇌ CO(2) + 2-acetyllactate in the intracellular. pyruvate:pyruvate acetaldehydetransferase (decarboxylating) (EC 2.2.1.6, 4.1.3.18), encoded by SPC_0125 or SPC_0126 or SPC_3876 or SPC_3877 or SPC_4014 or SPC_4015 or MetaCyc_GH9O_146_MONOMER or MetaCyc_GH9O_147_MONOMER or MetaCyc_GH9O_4707_MONOMER or MetaCyc_GH9O_4708_MONOMER or MetaCyc_GH9O_4836_MONOMER or MetaCyc_GH9O_4837_MONOMER. KEGG R00006, R00226.
- H(+) + 2-acetyllactate + NADPH ⇌ NADP(+) + 2,3-dihydroxy-3-methylbutanoate in the intracellular. 2,3-Dihydroxy-3-methylbutanoate:NADP+ oxidoreductase (isomerizing) (EC 1.1.1.86), encoded by SPC_4022 or MetaCyc_GH9O_4844_MONOMER. KEGG R03051, R04439.
- 2,3-dihydroxy-3-methylbutanoate ⇌ H2O + 3-methyl-2-oxobutanoate in the intracellular. 2,3-Dihydroxy-3-methylbutanoate hydro-lyase (EC 4.2.1.9), encoded by SPC_3600 or SPC_4017 or MetaCyc_GH9O_4839_MONOMER. KEGG R01209, R04441.
- 3-methyl-2-oxobutanoate + L-glutamate ⇌ L-valine zwitterion + 2-oxoglutarate in the intracellular. L-Valine:2-oxoglutarate aminotransferase (EC 2.6.1.42, 2.6.1.6), encoded by SPC_4016 or SPC_1377 or SPC_3745 or MetaCyc_GH9O_4838_MONOMER. KEGG R01214.
- (6R)-5,10-methylenetetrahydrofolate + H2O + 3-methyl-2-oxobutanoate ⇌ (6S)-5,6,7,8-tetrahydrofolate + 2-dehydropantoate in the intracellular. 5,10-Methylenetetrahydrofolate:3-methyl-2-oxobutanoate hydroxymethyltransferase (EC 2.1.2.11), encoded by SPC_0196 or MetaCyc_GH9O_224_MONOMER. KEGG R01226.
- H(+) + NADPH + 2-dehydropantoate ⇌ NADP(+) + (R)-pantoate in the intracellular. (R)-Pantoate:NADP+ 2-oxidoreductase (EC 1.1.1.169), encoded by SPC_0446 or SPC_1076 or MetaCyc_GH9O_351_MONOMER. KEGG R02472.
- H(+) + diphosphate(3-) + AMP + (R)-pantothenate ⇌ beta-alanine zwitterion + ATP + (R)-pantoate in the intracellular. (R)-Pantoate:beta-alanine ligase (AMP-forming) (EC 6.3.2.1), encoded by SPC_0195 or MetaCyc_GH9O_222_MONOMER. KEGG R02473.
- H(+) + L-aspartate(1-) ⇌ CO(2) + beta-alanine zwitterion in the intracellular. L-aspartate 1-carboxy-lyase (beta-alanine-forming) (EC 4.1.1.11, 4.1.1.15), encoded by SPC_0194 or MetaCyc_GH9O_221_MONOMER. KEGG R00489.
- H2O + (R)-pantothenate ⇌ beta-alanine zwitterion + (R)-pantoate in the intracellular. Pantothenate amidohydrolase (EC 3.5.1.22), encoded by SPC_0195. KEGG R02474.
- H(+) + diphosphate(3-) + AMP + (R)-4'-phosphopantothenate ⇌ beta-alanine zwitterion + (R)-4-phosphonatopantoate + ATP in the intracellular. (R)-4-phosphopantoate:beta-alanine ligase (AMP-forming) (EC 6.3.2.36), encoded by MetaCyc_GH9O_4618_MONOMER. KEGG R09379.
- H(+) + N-[(R)-4-phosphonatopantothenoyl]-L-cysteinate ⇌ CO(2) + D-pantetheine 4'-phosphate in the intracellular. N-[(R)-4'-Phosphopantothenoyl]-L-cysteine carboxy-lyase (EC 4.1.1.36), encoded by MetaCyc_GH9O_4618_MONOMER. KEGG R03269.
- H2O + holo-[acyl-carrier protein] ⇌ apo-[acyl-carrier protein] + D-pantetheine 4'-phosphate in the intracellular. [Acyl-carrier-protein] 4'-pantetheine-phosphohydrolase (EC 3.1.4.14), encoded by SPC_0414 or MetaCyc_GH9O_3177_MONOMER. KEGG R01623.
- CoA + apo-[acyl-carrier protein] ⇌ adenosine 3',5'-bisphosphate + holo-[acyl-carrier protein] in the intracellular. CoA:apo-[acyl-carrier-protein] pantetheinephosphotransferase (EC 2.7.8.-, 2.7.8.7), encoded by SPC_1072 or SPC_3652 or MetaCyc_GH9O_347_MONOMER or MetaCyc_GH9O_4438_MONOMER. KEGG R01625.
- H(+) + D-pantetheine 4'-phosphate + ADP ⇌ pantetheine + ATP in the intracellular. ATP:pantothenate 4'-phosphotransferase (EC 2.7.1.33, 2.7.1.34), encoded by SPC_3976. KEGG R02971.
- H(+) + ATP + D-pantetheine 4'-phosphate ⇌ diphosphate(3-) + 3'-dephospho-CoA(2-) in the intracellular. ATP:pantetheine-4'-phosphate adenylyltransferase (EC 2.7.7.3), encoded by SPC_3807 or MetaCyc_GH9O_4613_MONOMER. KEGG R03035.
- H(+) + CoA + ADP ⇌ ATP + 3'-dephospho-CoA(2-) in the intracellular. ATP:dephospho-CoA 3'-phosphotransferase (EC 2.7.1.24), encoded by SPC_0151 or MetaCyc_GH9O_174_MONOMER. KEGG R00130.
- H2O + 3'-dephospho-CoA(2-) ⇌ 2 H(+) + AMP + D-pantetheine 4'-phosphate in the intracellular. Dephospho-CoA nucleotidohydrolase (EC 3.6.1.9), encoded by SPC_3807. KEGG R03036.
- (R)-4'-phosphopantothenate + L-cysteine zwitterion + CTP(3-) ⇌ H(+) + diphosphate(3-) + CMP + N-[(R)-4-phosphonatopantothenoyl]-L-cysteinate in the intracellular. (R)-4'-Phosphopantothenate:L-cysteine ligase (EC 6.3.2.5), encoded by MetaCyc_GH9O_4618_MONOMER. KEGG R04231.
- H(+) + N-[(R)-4-phosphonatopantothenoyl]-L-cysteinate + ADP ⇌ ATP + N-[(R)-pantothenoyl]-L-cysteinate in the intracellular. ATP:pantothenate 4'-phosphotransferase (EC 2.7.1.33), encoded by SPC_3976. KEGG R04391.
- H(+) + (R)-4'-phosphopantothenate + ADP ⇌ ATP + (R)-pantothenate in the intracellular. ATP:pantothenate 4'-phosphotransferase (EC 2.7.1.33), encoded by SPC_3976 or MetaCyc_GH9O_5116_MONOMER. KEGG R03018.
- H(+) + NADH(2-) + uracil ⇌ 5,6-dihydrouracil + NAD(+) in the intracellular. 5,6-Dihydrouracil:NAD+ oxidoreductase (EC 1.3.1.1), encoded by MetaCyc_GH9O_827_MONOMER. KEGG R00977.